ecModel_batch (SysBioChalmers/EnzymeConstrained_humanModels): Terpenoid backbone biosynthesis
Organism: Homo sapiens
19 reactions and 14 genes.

reaction | equation | compartment | EC | gene rule | PMID
(No1) | acetoacetyl-CoA [mitochondria] + acetyl-CoA [mitochondria] + H2O [mitochondria] + 0.0066613 prot_P54868 [extracellular] -> CoA [mitochondria] + H+ [mitochondria] + HMG-CoA [mitochondria] | several | - | HMGCS2 | -
(arm) | farnesyl-PP + 7 isopentenyl-pPP -> pmet_HMR_6901 | cytosol | - | PDSS1 or PDSS2 | -
(No1) | pmet_HMR_6901 [cytosol] + 2.4155e-05 prot_Q5T2R2 [extracellular] -> all-trans-decaprenyl-diphosphate [cytosol] + 7 PPi [cytosol] | several | - | PDSS1 | -
(No2) | pmet_HMR_6901 [cytosol] + 2.4155e-05 prot_Q86YH6 [extracellular] -> all-trans-decaprenyl-diphosphate [cytosol] + 7 PPi [cytosol] | several | - | PDSS2 | -
(No1) | 4-hydroxybenzoate [mitochondria] + all-trans-decaprenyl-diphosphate [mitochondria] + 0.036619 prot_Q96H96 [extracellular] -> 3-decaprenyl-4-hydroxybenzoate [mitochondria] + PPi [mitochondria] | several | - | COQ2 | -
(No1) | 3-decaprenyl-4-hydroxybenzoate [mitochondria] + H+ [mitochondria] + NADPH [mitochondria] + O2 [mitochondria] + 1.177e-05 prot_Q9Y2Z9 [extracellular] -> 3,4-dihydroxy-5-all-trans-decaprenylbenzoate [mitochondria] + H2O [mitochondria] + NADP+ [mitochondria] | several | - | COQ6 | -
(No1) | 3,4-dihydroxy-5-all-trans-decaprenylbenzoate [mitochondria] + SAM [mitochondria] + 3.1566e-06 prot_Q9NZJ6 [extracellular] -> 3-methoxy-4-hydroxy-5-all-trans-decaprenylbenzoate [mitochondria] + H+ [mitochondria] + SAH [mitochondria] | several | - | COQ3 | -
HMR_6906 | 3-methoxy-4-hydroxy-5-all-trans-decaprenylbenzoate + H+ -> 2-methoxy-6-(all-trans-decaprenyl)phenol + CO2 | mitochondria | 4.1.1.- | - | -
(No1) | 2-methoxy-6-(all-trans-decaprenyl)phenol [mitochondria] + H+ [mitochondria] + NADPH [mitochondria] + O2 [mitochondria] + 1.177e-05 prot_Q9Y2Z9 [extracellular] -> 2-methoxy-6-all trans-decaprenyl-2-methoxy-1,4-benzoquinol [mitochondria] + H2O [mitochondria] + NADP+ [mitochondria] | several | - | COQ6 | -
(No1) | 2-methoxy-6-all trans-decaprenyl-2-methoxy-1,4-benzoquinol [mitochondria] + SAM [mitochondria] + 3.1566e-06 prot_Q5HYK3 [extracellular] -> 6-methoxy-3-methyl-2-all-trans-decaprenyl-1,4-benzoquinol [mitochondria] + H+ [mitochondria] + SAH [mitochondria] | several | - | COQ5 | -
(No1) | 6-methoxy-3-methyl-2-all-trans-decaprenyl-1,4-benzoquinol [mitochondria] + H+ [mitochondria] + NADPH [mitochondria] + O2 [mitochondria] + 1.177e-05 prot_Q99807 [extracellular] -> 3-demethylubiquinol-10 [mitochondria] + H2O [mitochondria] + NADP+ [mitochondria] | several | - | COQ7 | -
(No1) | 3-demethylubiquinol-10 [mitochondria] + SAM [mitochondria] + 3.1566e-06 prot_Q9NZJ6 [extracellular] -> H+ [mitochondria] + SAH [mitochondria] + ubiquinol [mitochondria] | several | - | COQ3 | -
(No1) | farnesylcysteine [cytosol] + H2O [cytosol] + O2 [cytosol] + 2.0886 prot_Q9UHG3 [extracellular] -> 2-trans,6-trans-farnesal [cytosol] + cysteine [cytosol] + H2O2 [cytosol] | several | - | PCYOX1 | -
HMR_7165 | [protein] + cysteine -> [protein]-L-cysteine + H2O | cytosol | - | - | -
(No1) | [protein]-L-cysteine [cytosol] + farnesyl-PP [cytosol] + 0.00042088 prot_P49354 [extracellular] + 0.00042088 prot_P49356 [extracellular] -> PPi [cytosol] + S-farnesyl-protein [cytosol] | several | - | FNTA and FNTB | -
(No1) | H2O [cytosol] + S-farnesyl-protein [cytosol] + 1.7841e-06 prot_O75844 [extracellular] -> [protein C terminal]-S-farnesyl-L-cysteine [cytosol] + protein N terminal [cytosol] | several | - | ZMPSTE24 | -
(No1) | [protein C terminal]-S-farnesyl-L-cysteine [cytosol] + SAM [cytosol] + 0.00022222 prot_O60725 [extracellular] -> [protein C terminal]-S-farnesyl-L-cysteine-methyl ester [cytosol] + SAH [cytosol] | several | - | ICMT | -
HMR_7169 | [protein C terminal]-S-farnesyl-L-cysteine-methyl ester + H2O -> protein C terminal + S-[(2E,6E)-farnesyl]-L-cysteine methyl ester | cytosol | - | - | -
(No1) | H+ [cytosol] + NADH [cytosol] + phylloquinone [cytosol] + 1.4468e-06 prot_P15559 [extracellular] -> NAD+ [cytosol] + phylloquinol [cytosol] | several | - | NQO1 | -

Genes: HMGCS2, PDSS1, PDSS2, COQ2, COQ6, COQ3, COQ5, COQ7, FNTA, FNTB, ZMPSTE24, ICMT, PCYOX1, NQO1